One subsystem of KBase model GCF_000024325.1, a genome-scale metabolic model of Desulfohalobium retbaense DSM 5692: 5 reactions and 6 genes.
The model file names no subsystems; reactions are grouped by the subsystem or pathway that their identifiers have in BiGG, VMH, KEGG or MetaCyc, so a group may be only a fragment of its pathway.

- H2O + Acetylphosphate -> Phosphate + Acetate + H+ in the cytosol. Acetyl phosphate phosphohydrolase (EC 3.6.1.7), encoded by DRET_RS06415. KEGG R00317.
- H2O + (R)-S-Lactoylglutathione -> GSH + H+ + D-Lactate in the cytosol. (R)-S-Lactoylglutathione hydrolase (EC 3.1.2.6), encoded by DRET_RS10945. KEGG R01736.
- H2O + Acetyl-CoA + Glyoxalate -> CoA + H+ + L-Malate in the cytosol. acetyl-CoA:glyoxylate C-acetyltransferase (thioester-hydrolysing, carboxymethyl-forming) (EC 2.3.3.9, 4.1.3.2), encoded by DRET_RS01645. KEGG R00472.
- NADP + L-Malate -> NADPH + CO2 + Pyruvate in the cytosol. (S)-Malate:NADP+ oxidoreductase(oxaloacetate-decarboxylating) (EC 1.1.1.40), encoded by DRET_RS03915. KEGG R00216.
- H2O + ATP + Pyruvate -> Phosphate + AMP + Phosphoenolpyruvate + 3 H+ in the cytosol. ATP:pyruvate,water phosphotransferase (EC 2.7.9.2), encoded by DRET_RS05070 and DRET_RS03520. KEGG R00199.

Subsystem: Pyruvate metabolism